One subsystem of blankName (saracardoso/Metabolic_Models), a genome-scale metabolic model of Homo sapiens: 27 reactions and 21 genes.

reaction | equation | compartment | EC | gene rule | PMID
MAR01440 | 2 H+ + HMG-CoA + 2 NADPH -> (R)-mevalonate + CoA + 2 NADP+ | cytosol | 1.1.1.34 | HMGCR | 10698924, 11108725, 12454262, 3745272, 3883347
MAR01445 | (R)-mevalonate + ATP -> (R)-5-phosphomevalonate + ADP + H+ | cytosol | 2.7.1.36 | MVK | 1377680, 14730012, 11108725, 11111075, 12121718, 14730012, 17180682, 7904598
MAR01448 | (R)-5-diphosphomevalonate + ADP <-> (R)-5-phosphomevalonate + ATP | cytosol | 2.7.4.2 | PMVK | 16519518, 14729858, 10191291, 11108725, 12121718, 14729858, 17180682, 8663599
MAR01454 | isopentenyl-pPP -> dimethylallyl-PP | cytosol | 5.3.3.2 | IDI1 or IDI2 | 8806705, 11108725, 12121718, 17180682, 8806705
MAR01465 | PPi + presqualene-PP <-> 2 farnesyl-PP | cytosol | 2.5.1.21 | FDFT1 | 10896663, 11108725, 1527001, 17180682, 7864626, 8509416
MAR01467 | H+ + NADPH + presqualene-PP -> NADP+ + PPi + squalene | cytosol | 2.5.1.21 | FDFT1 | 10896663, 10449533, 1527001, 7864626, 8509416
MAR01470 | H+ + NADPH + O2 + squalene -> H2O + NADP+ + squalene 2,3-oxide | cytosol | 1.14.13.132 | SQLE | 10666321, 10484604, 10666321, 11108725, 7946524, 8993542
MAR01473 | squalene 2,3-oxide -> lanosterol | cytosol | 5.4.99.7 | LSS | 8593458, 5918048, 10484604, 11108725, 7639730, 7946524, 8993542
MAR01477 | H+ + lanosterol + NADPH + O2 -> 4,4-dimethyl-14alpha-hydroxymethyl-5alpha-cholesta-8,24-dien-3beta-ol + H2O + NADP+ | cytosol | 1.14.13.70 | CYP51A1 | - Closed in the default model.
MAR01478 | 4,4-dimethyl-14alpha-hydroxymethyl-5alpha-cholesta-8,24-dien-3beta-ol + H+ + NADPH + O2 -> 4,4-dimethyl-14alpha-formyl-5alpha-cholesta-8,24-dien-3beta-ol + 2 H2O + NADP+ | cytosol | 1.14.13.70 | CYP51A1 | - Closed in the default model.
MAR01479 | 4,4-dimethyl-14alpha-formyl-5alpha-cholesta-8,24-dien-3beta-ol + NADPH + O2 -> 4,4-dimethyl-5alpha-cholesta-8,14,24-trien-3beta-ol + formate + H2O + NADP+ | cytosol | 1.14.13.70 | CYP51A1 | 11111101 Closed in the default model.
MAR01484 | 4,4-dimethyl-5alpha-cholesta-8,14,24-trien-3beta-ol + H+ + NADPH -> 14-demethyllanosterol + NADP+ | cytosol | 1.3.1.70 | LBR or TM7SF2 | 16784888, 11969204, 7946524
MAR01490 | 14-demethyllanosterol + H+ + NADPH + O2 -> 4alpha-hydroxymethyl-4beta-methyl-5alpha-cholesta-8,24-dien-3beta-ol + H2O + NADP+ | cytosol | 1.14.13.72 | MSMO1 or FAXDC2 | -
MAR01493 | 4alpha-hydroxymethyl-4beta-methyl-5alpha-cholesta-8,24-dien-3beta-ol + H+ + NADPH + O2 -> 4alpha-formyl-4beta-methyl-5alpha-cholesta-8,24-dien-3beta-ol + 2 H2O + NADP+ | cytosol | 1.14.13.72 | MSMO1 or FAXDC2 | -
MAR01494 | 4alpha-formyl-4beta-methyl-5alpha-cholesta-8,24-dien-3beta-ol + H+ + NADPH + O2 -> 4alpha-carboxy-4beta-methyl-5alpha-cholesta-8,24-dien-3beta-ol + H2O + NADP+ | cytosol | 1.14.13.72 | MSMO1 or FAXDC2 | -
MAR01495 | 4alpha-carboxy-4beta-methyl-5alpha-cholesta-8,24-dien-3beta-ol + NADP+ -> 3-keto-4-methylzymosterol + CO2 + H+ + NADPH | cytosol | 1.1.1.170 | NSDHL or MAGEA2B or MAGEA2 | 10369263, 11969204, 12837764, 14506130, 7946524
MAR01500 | 3-keto-4-methylzymosterol + 3 H+ + NADP+ <-> 4alpha-methylzymosterol + NADPH | cytosol | 1.1.1.270 | HSD17B7 | 11969204, 10544267, 12732193, 12829805
MAR01502 | 4alpha-methylzymosterol + H+ + NADPH + O2 -> 4alpha-hydroxymethyl-5alpha-cholesta-8,24-dien-3beta-ol + H2O + NADP+ | cytosol | 1.14.13.72 | MSMO1 or FAXDC2 | -
MAR01503 | 4alpha-hydroxymethyl-5alpha-cholesta-8,24-dien-3beta-ol + H+ + NADPH + O2 -> 4alpha-formyl-5alpha-cholesta-8,24-dien-3beta-ol + 2 H2O + NADP+ | cytosol | 1.14.13.72 | MSMO1 or FAXDC2 | -
MAR01504 | 4alpha-formyl-5alpha-cholesta-8,24-dien-3beta-ol + H+ + NADPH + O2 -> 4alpha-carboxy-5alpha-cholesta-8,24-dien-3beta-ol + H2O + NADP+ | cytosol | 1.14.13.72 | MSMO1 or FAXDC2 | -
MAR01505 | 4alpha-carboxy-5alpha-cholesta-8,24-dien-3beta-ol + NADP+ -> 5alpha-cholesta-8,24-dien-3-one + CO2 + H+ + NADPH | cytosol | 1.1.1.170 | NSDHL | 14506130
MAR01509 | 5alpha-cholesta-8,24-dien-3-one + H+ + NADPH -> NADP+ + zymosterol | cytosol | 1.1.1.270 | HSD17B7 | 11969204
MAR01512 | zymosterol -> 5alpha-cholesta-7,24-dien-3beta-ol | cytosol | 5.3.3.5 | EBP | 10391218, 10391219, 12133002, 2422166, 7946524
MAR01516 | 5alpha-cholesta-7,24-dien-3beta-ol + H+ + NADPH + O2 -> 7-dehydrodesmosterol + 2 H2O + NADP+ | cytosol | 1.14.21.6 | SC5D | 12189593, 12812989, 11969204
MAR01519 | 7-dehydrodesmosterol + H+ + NADPH -> desmosterol + NADP+ | cytosol | 1.3.1.21 | DHCR7 | 9465114, 15670717, 9465114, 11111101
MAR01526 | desmosterol + H+ + NADPH -> cholesterol + NADP+ | cytosol | 1.3.1.72 | DHCR24 | 11519011, 15670717, 7946524, 9465114
MAR01496 | 4alpha-carboxy-4beta-methyl-5alpha-cholesta-8,24-dien-3beta-ol + NAD+ -> 3-keto-4-methylzymosterol + CO2 + H+ + NADH | cytosol | 1.1.1.170 | NSDHL | 14506130, 10369263, 11969204, 12837764, 14506130, 7946524 Closed in the default model.

Genes: HMGCR, MVK, PMVK, IDI1, IDI2, FDFT1, SQLE, LSS, CYP51A1, LBR, TM7SF2, MSMO1, FAXDC2, NSDHL, MAGEA2B, MAGEA2, HSD17B7, EBP, SC5D, DHCR7, DHCR24

Subsystem: Cholesterol biosynthesis 1 (Bloch pathway)